Beta oxidation of phytanic acid (peroxisomal) in an organism that the file does not name
Subsystem of ecMouseGEM_batch (ecModels, model), a genome-scale metabolic model of an organism that the file does not name. It holds 66 reactions and 24 genes.

reaction | equation | compartment | EC | gene rule | PMID
MA-R03480No1: (No1) | AMP + phytanoyl-CoA + PPi + 4.6296e-05 prot_O35488 -> ATP + CoA + phytanic acid | cytosol | - | Slc27a2 | -
MA-R03480_REVNo1: (reversible) (No1) | ATP + CoA + phytanic acid + 4.6296e-05 prot_O35488 -> AMP + phytanoyl-CoA + PPi | cytosol | - | Slc27a2 | -
MA-R03482No1: (No1) | AMP [peroxisome] + phytanoyl-CoA [peroxisome] + PPi [peroxisome] + 4.6296e-05 prot_O35488 [cytosol] -> ATP [peroxisome] + CoA [peroxisome] + phytanic acid [peroxisome] | several | - | Slc27a2 | -
MA-R03482_REVNo1: (reversible) (No1) | ATP [peroxisome] + CoA [peroxisome] + phytanic acid [peroxisome] + 4.6296e-05 prot_O35488 [cytosol] -> AMP [peroxisome] + phytanoyl-CoA [peroxisome] + PPi [peroxisome] | several | - | Slc27a2 | -
MA-R03484No1: (No1) | AKG [peroxisome] + O2 [peroxisome] + phytanoyl-CoA [peroxisome] + 0.0084175 prot_O35386 [cytosol] -> 2-hydroxyphytanoyl-CoA [peroxisome] + CO2 [peroxisome] + succinate [peroxisome] | several | - | Phyh | -
MA-R03486No1: (No1) | 2-hydroxyphytanoyl-CoA [peroxisome] + 4.6529e-06 prot_Q9QXE0 [cytosol] -> 2(S)-pristanal [peroxisome] + formyl-CoA [peroxisome] | several | - | Hacl1 | -
MA-R03488No1: (No1) | 2(S)-pristanal [peroxisome] + H2O [peroxisome] + NAD+ [peroxisome] + 0.0084175 prot_O35386 [cytosol] -> (2R,6S,10S)-pristanate [peroxisome] + 2 H+ [peroxisome] + NADH [peroxisome] | several | - | Phyh | -
arm_MA-R03489: (arm) | (2R,6S,10S)-pristanate + ATP + CoA -> pmet_MA-R03489 | peroxisome | - | Acot2 or Acot4 or Acsbg1 or Acsbg2 or Acsl1 or Acsl3 or Acsl4 or Acsl5 or Acsl6 or Meikin or Slc27a2 | -
MA-R03489No1: (No1) | 6.1728e-07 prot_Q9QYR9 [cytosol] + pmet_MA-R03489 [peroxisome] -> (2S)-pristanoyl-CoA [peroxisome] + AMP [peroxisome] + PPi [peroxisome] | several | - | Acot2 | -
arm_MA-R03498: (arm) | (2S)-pristanoyl-CoA + O2 -> pmet_MA-R03498 | peroxisome | - | Acox1 or Acox3 | -
MA-R03498No1: (No1) | 8.0051e-05 prot_Q9R0H0 [cytosol] + pmet_MA-R03498 [peroxisome] -> H2O2 [peroxisome] + trans-2,3-dehydropristanoyl-CoA [peroxisome] | several | - | Acox1 | -
MA-R03501No1: (No1) | H2O [peroxisome] + trans-2,3-dehydropristanoyl-CoA [peroxisome] + 4.9017e-08 prot_Q8BMS1 [cytosol] + 4.9017e-08 prot_Q9DBM2 [cytosol] + 4.9017e-08 prot_P42125 [cytosol] + 4.9017e-08 prot_Q9WUR2 [cytosol] -> 3-hydroxypristanoyl-CoA [peroxisome] | several | - | Eci1 and Eci2 and Ehhadh and Hadha | -
arm_MA-R03503: (arm) | 3-hydroxypristanoyl-CoA + NAD+ -> pmet_MA-R03503 | peroxisome | - | (Acaa1a and Ehhadh and Hsd17b4) or (Acaa1b and Ehhadh and Hsd17b4) | -
MA-R03503No1: (No1) | 1.5288e-07 prot_Q9DBM2 [cytosol] + 1.5288e-07 prot_P51660 [cytosol] + 1.5288e-07 prot_Q921H8 [cytosol] + pmet_MA-R03503 [peroxisome] -> 3-ketopristanoyl-CoA [peroxisome] + H+ [peroxisome] + NADH [peroxisome] | several | - | Acaa1a and Ehhadh and Hsd17b4 | -
arm_MA-R03505: (arm) | 3-ketopristanoyl-CoA + CoA -> pmet_MA-R03505 | peroxisome | - | (Acaa1a and Myo5b) or (Acaa1b and Myo5b) | -
MA-R03505No1: (No1) | 1.8769e-05 prot_Q921H8 [cytosol] + 1.8769e-05 prot_P21271 [cytosol] + pmet_MA-R03505 [peroxisome] -> 4,8,12-trimethyltridecanoyl-CoA [peroxisome] + propanoyl-CoA [peroxisome] | several | - | Acaa1a and Myo5b | -
arm_MA-R03506: (arm) | 4,8,12-trimethyltridecanoyl-CoA + O2 -> pmet_MA-R03506 | peroxisome | - | Acox1 or Acox3 | -
MA-R03506No1: (No1) | 8.0051e-05 prot_Q9R0H0 [cytosol] + pmet_MA-R03506 [peroxisome] -> (4R,8R,12R)-trimethyl-(2E)-tridecenoyl-CoA [peroxisome] + H2O2 [peroxisome] | several | - | Acox1 | -
MA-R03508No1: (No1) | (4R,8R,12R)-trimethyl-(2E)-tridecenoyl-CoA [peroxisome] + H2O [peroxisome] + 4.9017e-08 prot_Q8BMS1 [cytosol] + 4.9017e-08 prot_Q9DBM2 [cytosol] + 4.9017e-08 prot_P42125 [cytosol] + 4.9017e-08 prot_Q9WUR2 [cytosol] -> 3(R)-hydroxy-(4R,8R,12R)-trimethyl-tridecanoyl-CoA [peroxisome] | several | - | Eci1 and Eci2 and Ehhadh and Hadha | -
arm_MA-R03509: (arm) | 3(R)-hydroxy-(4R,8R,12R)-trimethyl-tridecanoyl-CoA + NAD+ -> pmet_MA-R03509 | peroxisome | - | (Acaa1a and Ehhadh and Hsd17b4) or (Acaa1b and Ehhadh and Hsd17b4) | -
MA-R03509No1: (No1) | 1.5288e-07 prot_Q9DBM2 [cytosol] + 1.5288e-07 prot_P51660 [cytosol] + 1.5288e-07 prot_Q921H8 [cytosol] + pmet_MA-R03509 [peroxisome] -> 3-oxo-(4R,8R,12R)-trimethyl-tridecanoyl-CoA [peroxisome] + H+ [peroxisome] + NADH [peroxisome] | several | - | Acaa1a and Ehhadh and Hsd17b4 | -
arm_MA-R03510: (arm) | 3-oxo-(4R,8R,12R)-trimethyl-tridecanoyl-CoA + CoA -> pmet_MA-R03510 | peroxisome | - | (Acaa1a and Myo5b) or (Acaa1b and Myo5b) | -
MA-R03510No1: (No1) | 1.8769e-05 prot_Q921H8 [cytosol] + 1.8769e-05 prot_P21271 [cytosol] + pmet_MA-R03510 [peroxisome] -> (2R,6R,10R)-trimethyl-hendecanoyl-CoA [peroxisome] + acetyl-CoA [peroxisome] | several | - | Acaa1a and Myo5b | -
MA-R03511No1: (No1) | (2R,6R,10R)-trimethyl-hendecanoyl-CoA [peroxisome] + 4.5612e-06 prot_O09174 [cytosol] -> (2S,6R,10R)-trimethyl-hendecanoyl-CoA [peroxisome] | several | - | Amacr | -
arm_MA-R03512: (arm) | (2S,6R,10R)-trimethyl-hendecanoyl-CoA + O2 -> pmet_MA-R03512 | peroxisome | - | Acox1 or Acox3 | -
MA-R03512No1: (No1) | 8.0051e-05 prot_Q9R0H0 [cytosol] + pmet_MA-R03512 [peroxisome] -> (2S,6R,10R)-trimethyl-(2E)-hendecenoyl-CoA [peroxisome] + H2O2 [peroxisome] | several | - | Acox1 | -
MA-R03513No1: (No1) | (2S,6R,10R)-trimethyl-(2E)-hendecenoyl-CoA [peroxisome] + H2O [peroxisome] + 4.9017e-08 prot_Q8BMS1 [cytosol] + 4.9017e-08 prot_Q9DBM2 [cytosol] + 4.9017e-08 prot_P42125 [cytosol] + 4.9017e-08 prot_Q9WUR2 [cytosol] -> 3(R)-hydroxy-(2S,6R,10)-trimethyl-hendecanoyl-CoA [peroxisome] | several | - | Eci1 and Eci2 and Ehhadh and Hadha | -
arm_MA-R03514: (arm) | 3(R)-hydroxy-(2S,6R,10)-trimethyl-hendecanoyl-CoA + NAD+ -> pmet_MA-R03514 | peroxisome | - | (Acaa1a and Ehhadh and Hsd17b4) or (Acaa1b and Ehhadh and Hsd17b4) | -
MA-R03514No1: (No1) | 1.5288e-07 prot_Q9DBM2 [cytosol] + 1.5288e-07 prot_P51660 [cytosol] + 1.5288e-07 prot_Q921H8 [cytosol] + pmet_MA-R03514 [peroxisome] -> 3-oxo-(2S,6R,10R)-trimethyl-hendecanoyl-CoA [peroxisome] + H+ [peroxisome] + NADH [peroxisome] | several | - | Acaa1a and Ehhadh and Hsd17b4 | -
arm_MA-R03515: (arm) | 3-oxo-(2S,6R,10R)-trimethyl-hendecanoyl-CoA + CoA -> pmet_MA-R03515 | peroxisome | - | (Acaa1a and Myo5b) or (Acaa1b and Myo5b) | -
MA-R03515No1: (No1) | 1.8769e-05 prot_Q921H8 [cytosol] + 1.8769e-05 prot_P21271 [cytosol] + pmet_MA-R03515 [peroxisome] -> 4(R),8-dimethyl-nonanoyl-CoA [peroxisome] + propanoyl-CoA [peroxisome] | several | - | Acaa1a and Myo5b | -
MA-R03515No2: (No2) | 1.8769e-05 prot_Q8VCH0 [cytosol] + 1.8769e-05 prot_P21271 [cytosol] + pmet_MA-R03515 [peroxisome] -> 4(R),8-dimethyl-nonanoyl-CoA [peroxisome] + propanoyl-CoA [peroxisome] | several | - | Acaa1b and Myo5b | -
MA-R03514No2: (No2) | 1.5288e-07 prot_Q9DBM2 [cytosol] + 1.5288e-07 prot_P51660 [cytosol] + 1.5288e-07 prot_Q8VCH0 [cytosol] + pmet_MA-R03514 [peroxisome] -> 3-oxo-(2S,6R,10R)-trimethyl-hendecanoyl-CoA [peroxisome] + H+ [peroxisome] + NADH [peroxisome] | several | - | Acaa1b and Ehhadh and Hsd17b4 | -
MA-R03512No2: (No2) | 8.0051e-05 prot_Q9EPL9 [cytosol] + pmet_MA-R03512 [peroxisome] -> (2S,6R,10R)-trimethyl-(2E)-hendecenoyl-CoA [peroxisome] + H2O2 [peroxisome] | several | - | Acox3 | -
MA-R03510No2: (No2) | 1.8769e-05 prot_Q8VCH0 [cytosol] + 1.8769e-05 prot_P21271 [cytosol] + pmet_MA-R03510 [peroxisome] -> (2R,6R,10R)-trimethyl-hendecanoyl-CoA [peroxisome] + acetyl-CoA [peroxisome] | several | - | Acaa1b and Myo5b | -
MA-R03509No2: (No2) | 1.5288e-07 prot_Q9DBM2 [cytosol] + 1.5288e-07 prot_P51660 [cytosol] + 1.5288e-07 prot_Q8VCH0 [cytosol] + pmet_MA-R03509 [peroxisome] -> 3-oxo-(4R,8R,12R)-trimethyl-tridecanoyl-CoA [peroxisome] + H+ [peroxisome] + NADH [peroxisome] | several | - | Acaa1b and Ehhadh and Hsd17b4 | -
MA-R03506No2: (No2) | 8.0051e-05 prot_Q9EPL9 [cytosol] + pmet_MA-R03506 [peroxisome] -> (4R,8R,12R)-trimethyl-(2E)-tridecenoyl-CoA [peroxisome] + H2O2 [peroxisome] | several | - | Acox3 | -
MA-R03505No2: (No2) | 1.8769e-05 prot_Q8VCH0 [cytosol] + 1.8769e-05 prot_P21271 [cytosol] + pmet_MA-R03505 [peroxisome] -> 4,8,12-trimethyltridecanoyl-CoA [peroxisome] + propanoyl-CoA [peroxisome] | several | - | Acaa1b and Myo5b | -
MA-R03503No2: (No2) | 1.5288e-07 prot_Q9DBM2 [cytosol] + 1.5288e-07 prot_P51660 [cytosol] + 1.5288e-07 prot_Q8VCH0 [cytosol] + pmet_MA-R03503 [peroxisome] -> 3-ketopristanoyl-CoA [peroxisome] + H+ [peroxisome] + NADH [peroxisome] | several | - | Acaa1b and Ehhadh and Hsd17b4 | -
MA-R03498No2: (No2) | 8.0051e-05 prot_Q9EPL9 [cytosol] + pmet_MA-R03498 [peroxisome] -> H2O2 [peroxisome] + trans-2,3-dehydropristanoyl-CoA [peroxisome] | several | - | Acox3 | -
arm_MA-R03489_REV: (reversible) (arm) | (2S)-pristanoyl-CoA + AMP + PPi -> pmet_MA-R03489_REV | peroxisome | - | Acot2 or Acot4 or Acsbg1 or Acsbg2 or Acsl1 or Acsl3 or Acsl4 or Acsl5 or Acsl6 or Meikin or Slc27a2 | -
MA-R03489_REVNo1: (reversible) (No1) | 6.1728e-07 prot_Q9QYR9 [cytosol] + pmet_MA-R03489_REV [peroxisome] -> (2R,6S,10S)-pristanate [peroxisome] + ATP [peroxisome] + CoA [peroxisome] | several | - | Acot2 | -
MA-R03489_REVNo2: (reversible) (No2) | 6.1728e-07 prot_Q8BWN8 [cytosol] + pmet_MA-R03489_REV [peroxisome] -> (2R,6S,10S)-pristanate [peroxisome] + ATP [peroxisome] + CoA [peroxisome] | several | - | Acot4 | -
MA-R03489_REVNo3: (reversible) (No3) | 4.6296e-05 prot_Q99PU5 [cytosol] + pmet_MA-R03489_REV [peroxisome] -> (2R,6S,10S)-pristanate [peroxisome] + ATP [peroxisome] + CoA [peroxisome] | several | - | Acsbg1 | -
MA-R03489_REVNo4: (reversible) (No4) | 4.6296e-05 prot_Q2XU92 [cytosol] + pmet_MA-R03489_REV [peroxisome] -> (2R,6S,10S)-pristanate [peroxisome] + ATP [peroxisome] + CoA [peroxisome] | several | - | Acsbg2 | -
MA-R03489_REVNo5: (reversible) (No5) | 4.6296e-05 prot_P41216 [cytosol] + pmet_MA-R03489_REV [peroxisome] -> (2R,6S,10S)-pristanate [peroxisome] + ATP [peroxisome] + CoA [peroxisome] | several | - | Acsl1 | -
MA-R03489_REVNo6: (reversible) (No6) | 4.6296e-05 prot_Q9CZW4 [cytosol] + pmet_MA-R03489_REV [peroxisome] -> (2R,6S,10S)-pristanate [peroxisome] + ATP [peroxisome] + CoA [peroxisome] | several | - | Acsl3 | -
MA-R03489_REVNo7: (reversible) (No7) | 4.6296e-05 prot_Q9QUJ7 [cytosol] + pmet_MA-R03489_REV [peroxisome] -> (2R,6S,10S)-pristanate [peroxisome] + ATP [peroxisome] + CoA [peroxisome] | several | - | Acsl4 | -
MA-R03489_REVNo8: (reversible) (No8) | 4.6296e-05 prot_Q8JZR0 [cytosol] + pmet_MA-R03489_REV [peroxisome] -> (2R,6S,10S)-pristanate [peroxisome] + ATP [peroxisome] + CoA [peroxisome] | several | - | Acsl5 | -
MA-R03489_REVNo9: (reversible) (No9) | 4.6296e-05 prot_Q91WC3 [cytosol] + pmet_MA-R03489_REV [peroxisome] -> (2R,6S,10S)-pristanate [peroxisome] + ATP [peroxisome] + CoA [peroxisome] | several | - | Acsl6 | -
MA-R03489_REVNo10: (reversible) (No10) | 6.1728e-07 prot_Q5F2C3 [cytosol] + pmet_MA-R03489_REV [peroxisome] -> (2R,6S,10S)-pristanate [peroxisome] + ATP [peroxisome] + CoA [peroxisome] | several | - | Meikin | -
MA-R03489_REVNo11: (reversible) (No11) | 4.6296e-05 prot_O35488 [cytosol] + pmet_MA-R03489_REV [peroxisome] -> (2R,6S,10S)-pristanate [peroxisome] + ATP [peroxisome] + CoA [peroxisome] | several | - | Slc27a2 | -
MA-R03491_REVNo1: (reversible) (No1) | (2S)-pristanoyl-CoA [peroxisome] + 4.5612e-06 prot_O09174 [cytosol] -> (2R)-pristanoyl-CoA [peroxisome] | several | - | Amacr | -
MA-R03491No1: (No1) | (2R)-pristanoyl-CoA [peroxisome] + 4.5612e-06 prot_O09174 [cytosol] -> (2S)-pristanoyl-CoA [peroxisome] | several | - | Amacr | -
MA-R03493No1: (No1) | (2R)-pristanoyl-CoA [peroxisome] + AMP [peroxisome] + PPi [peroxisome] + 4.6296e-05 prot_O35488 [cytosol] -> ATP [peroxisome] + CoA [peroxisome] + pristanic acid [peroxisome] | several | - | Slc27a2 | -
MA-R03493_REVNo1: (reversible) (No1) | ATP [peroxisome] + CoA [peroxisome] + pristanic acid [peroxisome] + 4.6296e-05 prot_O35488 [cytosol] -> (2R)-pristanoyl-CoA [peroxisome] + AMP [peroxisome] + PPi [peroxisome] | several | - | Slc27a2 | -
MA-R03489No2: (No2) | 6.1728e-07 prot_Q8BWN8 [cytosol] + pmet_MA-R03489 [peroxisome] -> (2S)-pristanoyl-CoA [peroxisome] + AMP [peroxisome] + PPi [peroxisome] | several | - | Acot4 | -
MA-R03489No3: (No3) | 4.6296e-05 prot_Q99PU5 [cytosol] + pmet_MA-R03489 [peroxisome] -> (2S)-pristanoyl-CoA [peroxisome] + AMP [peroxisome] + PPi [peroxisome] | several | - | Acsbg1 | -
MA-R03489No4: (No4) | 4.6296e-05 prot_Q2XU92 [cytosol] + pmet_MA-R03489 [peroxisome] -> (2S)-pristanoyl-CoA [peroxisome] + AMP [peroxisome] + PPi [peroxisome] | several | - | Acsbg2 | -
MA-R03489No5: (No5) | 4.6296e-05 prot_P41216 [cytosol] + pmet_MA-R03489 [peroxisome] -> (2S)-pristanoyl-CoA [peroxisome] + AMP [peroxisome] + PPi [peroxisome] | several | - | Acsl1 | -
MA-R03489No6: (No6) | 4.6296e-05 prot_Q9CZW4 [cytosol] + pmet_MA-R03489 [peroxisome] -> (2S)-pristanoyl-CoA [peroxisome] + AMP [peroxisome] + PPi [peroxisome] | several | - | Acsl3 | -
MA-R03489No7: (No7) | 4.6296e-05 prot_Q9QUJ7 [cytosol] + pmet_MA-R03489 [peroxisome] -> (2S)-pristanoyl-CoA [peroxisome] + AMP [peroxisome] + PPi [peroxisome] | several | - | Acsl4 | -
MA-R03489No8: (No8) | 4.6296e-05 prot_Q8JZR0 [cytosol] + pmet_MA-R03489 [peroxisome] -> (2S)-pristanoyl-CoA [peroxisome] + AMP [peroxisome] + PPi [peroxisome] | several | - | Acsl5 | -
MA-R03489No9: (No9) | 4.6296e-05 prot_Q91WC3 [cytosol] + pmet_MA-R03489 [peroxisome] -> (2S)-pristanoyl-CoA [peroxisome] + AMP [peroxisome] + PPi [peroxisome] | several | - | Acsl6 | -
MA-R03489No10: (No10) | 4.6296e-05 prot_Q5F2C3 [cytosol] + pmet_MA-R03489 [peroxisome] -> (2S)-pristanoyl-CoA [peroxisome] + AMP [peroxisome] + PPi [peroxisome] | several | - | Meikin | -
MA-R03489No11: (No11) | 4.6296e-05 prot_O35488 [cytosol] + pmet_MA-R03489 [peroxisome] -> (2S)-pristanoyl-CoA [peroxisome] + AMP [peroxisome] + PPi [peroxisome] | several | - | Slc27a2 | -